GCA_029023785.1 (dienerlab/2026_strain_course): methylglyoxal degradation III
Organism: an organism or community that the file does not name
27 reactions and 5 genes.

1. Glycerol:NAD+ oxidoreductase (rxn00763_c0), EC 1.1.1.1
   NAD + Glycerol <=> H+ + NADH + D-Glyceraldehyde  (cytosol)
   Genes: CP118955_1_1575 or CP118955_1_201 or CP118955_1_213 or CP118955_1_269 or CP118955_1_278
   KEGG R01036; MetaNetX MNXR95709

2. Glycerol:NADP+ oxidoreductase (rxn00765_c0), EC 1.1.1.21
   NADP + Glycerol <=> H+ + NADPH + D-Glyceraldehyde  (cytosol)
   Genes: CP118955_1_1575 or CP118955_1_201 or CP118955_1_213 or CP118955_1_269
   KEGG R01041; MetaNetX MNXR95711

3. Xylitol:NADP+ oxidoreductase (rxn01043_c0), EC 1.1.1.21
   NADP + Xylitol <=> H+ + NADPH + Xylose  (cytosol)
   Genes: CP118955_1_1575 or CP118955_1_269
   KEGG R01431; MetaNetX MNXR105261

4. L-Arabitol:NAD+ 1-oxidoreductase (rxn01290_c0), EC 1.1.1.21
   NAD + L-Lyxitol <=> H+ + NADH + L-Arabinose  (cytosol)
   Genes: CP118955_1_1575 or CP118955_1_269
   KEGG R01758; MetaNetX MNXR107157

5. L-Arabitol:NADP+ 1-oxidoreductase (rxn01291_c0), EC 1.1.1.21
   NADP + L-Lyxitol <=> H+ + NADPH + L-Arabinose  (cytosol)
   Genes: CP118955_1_1575 or CP118955_1_269
   KEGG R01759; MetaNetX MNXR107158

6. D-Glucitol:NADP+ 1-oxidoreductase (rxn01310_c0), EC 1.1.1.21
   NADP + Sorbitol <=> H+ + D-Glucose + NADPH  (cytosol)
   Genes: CP118955_1_1575 or CP118955_1_269

7. Propane-1,2-diol:NAD+ 1-oxidoreductase (rxn01879_c0), EC 1.1.1.21
   NADP + 1,2-Propanediol <=> H+ + NADPH + Lactaldehyde  (cytosol)
   Genes: CP118955_1_1575 or CP118955_1_269
   KEGG R02259, R02577; MetaNetX MNXR107414

8. Lactaldehyde:NAD+ 1-oxidoreductase (rxn01835_c0), EC 1.1.1.21
   NAD + Lactaldehyde <=> H+ + NADH + 2-Oxopropanal  (cytosol)
   Genes: CP118955_1_1575 or CP118955_1_269
   KEGG R02531, R10715; MetaNetX MNXR95715

9. (R)-Lactaldehyde:NAD+ oxidoreductase (rxn01831_c0), EC 1.1.1.21
   NAD + D-Lactaldehyde <=> H+ + NADH + 2-Oxopropanal  (cytosol)
   Genes: CP118955_1_1575 or CP118955_1_269
   KEGG R02527; MetaNetX MNXR101008

10. aldose reductase (methylglyoxal) (rxn01832_c0), EC 1.1.1.21
   H+ + NADPH + 2-Oxopropanal <=> NADP + Acetol  (cytosol)
   Genes: CP118955_1_1575 or CP118955_1_269
   KEGG R02528; MetaNetX MNXR95788

11. Lactaldehyde:NAD+ 1-oxidoreductase (rxn15341_c0), EC 1.1.1.21
   NAD + L-Lactaldehyde <=> H+ + NADH + 2-Oxopropanal  (cytosol)
   Genes: CP118955_1_1575 or CP118955_1_269

12. Alditol:NAD+ 1-oxidoreductase (rxn06252_c0), EC 1.1.1.21
   NAD + Alditol <=> H+ + NADH + Aldose  (cytosol)
   Genes: CP118955_1_1575 or CP118955_1_269
   KEGG R02819; MetaNetX MNXR107749

13. Alditol:NADP+ 1-oxidoreductase (rxn06253_c0), EC 1.1.1.21
   NADP + Alditol <=> H+ + NADPH + Aldose  (cytosol)
   Genes: CP118955_1_1575 or CP118955_1_269
   KEGG R02820; MetaNetX MNXR107750

14. galactitol:NAD+ 1-oxidoreductase (rxn11551_c0), EC 1.1.1.21
   H+ + NADH + Galactose <=> NAD + Dulcose  (cytosol)
   Genes: CP118955_1_1575 or CP118955_1_269
   KEGG R01093; MetaNetX MNXR106821

15. galactitol:NADP+ 1-oxidoreductase (rxn11552_c0), EC 1.1.1.21
   H+ + NADPH + Galactose <=> NADP + Dulcose  (cytosol)
   Genes: CP118955_1_1575 or CP118955_1_269
   KEGG R01095; MetaNetX MNXR100003

16. galactitol:NAD+ 1-oxidoreductase (rxn15122_c0), EC 1.1.1.21
   H+ + NADH + beta D-Galactose <=> NAD + Dulcose  (cytosol)
   Genes: CP118955_1_1575 or CP118955_1_269

17. galactitol:NAD+ 1-oxidoreductase (rxn15123_c0), EC 1.1.1.21
   H+ + NADH + alpha-D-Galactose <=> NAD + Dulcose  (cytosol)
   Genes: CP118955_1_1575 or CP118955_1_269

18. galactitol:NADP+ 1-oxidoreductase (rxn15126_c0), EC 1.1.1.21
   H+ + NADPH + beta D-Galactose <=> NADP + Dulcose  (cytosol)
   Genes: CP118955_1_1575 or CP118955_1_269

19. galactitol:NADP+ 1-oxidoreductase (rxn15127_c0), EC 1.1.1.21
   H+ + NADPH + alpha-D-Galactose <=> NADP + Dulcose  (cytosol)
   Genes: CP118955_1_1575 or CP118955_1_269

20. xylitol:NADP+ oxidoreductase (rxn15189_c0), EC 1.1.1.21
   NADP + Xylitol <=> H+ + NADPH + alpha-D-Xylose  (cytosol)
   Genes: CP118955_1_1575 or CP118955_1_269

21. xylitol:NADP+ oxidoreductase (rxn15190_c0), EC 1.1.1.21
   NADP + Xylitol <=> H+ + NADPH + beta-D-Xylose  (cytosol)
   Genes: CP118955_1_1575 or CP118955_1_269

22. L-Arabitol:NAD+ 1-oxidoreductase (rxn15238_c0), EC 1.1.1.21
   NAD + L-Lyxitol <=> H+ + NADH + beta-L-Arabinose  (cytosol)
   Genes: CP118955_1_1575 or CP118955_1_269

23. L-Arabitol:NADP+ 1-oxidoreductase (rxn15240_c0), EC 1.1.1.21
   NADP + L-Lyxitol <=> H+ + NADPH + beta-L-Arabinose  (cytosol)
   Genes: CP118955_1_1575 or CP118955_1_269

24. L-Arabitol:NAD+ 1-oxidoreductase (rxn15239_c0), EC 1.1.1.21
   NAD + L-Lyxitol <=> H+ + NADH + alpha-L-Arabinose  (cytosol)
   Genes: CP118955_1_1575 or CP118955_1_269

25. L-Arabitol:NADP+ 1-oxidoreductase (rxn15241_c0), EC 1.1.1.21
   NADP + L-Lyxitol <=> H+ + NADPH + alpha-L-Arabinose  (cytosol)
   Genes: CP118955_1_1575 or CP118955_1_269

26. Propane-1,2-diol:NAD+ 1-oxidoreductase (rxn15345_c0), EC 1.1.1.21
   NADP + (2S)-propane-1,2-diol <=> H+ + NADPH + L-Lactaldehyde  (cytosol)
   Genes: CP118955_1_1575 or CP118955_1_269

27. Propane-1,2-diol:NAD+ 1-oxidoreductase (rxn15346_c0), EC 1.1.1.21
   NADP + (R)-1,2-Propanediol <=> H+ + NADPH + D-Lactaldehyde  (cytosol)
   Genes: CP118955_1_1575 or CP118955_1_269

Genes: CP118955_1_1575, CP118955_1_201, CP118955_1_213, CP118955_1_269, CP118955_1_278